C_reinhardtii_iCre1355_auto (ankueken/network_reduction_by_balanced_complexes): Glutamate metabolism
Organism: an organism or community that the file does not name
9 reactions.
The model file names no subsystems; reactions are grouped by the subsystem or pathway that their identifiers have in BiGG, VMH, KEGG or MetaCyc, so a group may be only a fragment of its pathway.

1. Glutaminase, EC 1.4.1.13, 1.4.7.1, 3.5.1.2
   L-Glutamine + H2O → L-Glutamate + Ammonium  (chloroplast)

2. Arginine decarboxylase, chloroplast, EC 4.1.1.15
   L-Glutamate + H+ → 4-Aminobutanoate + CO2  (chloroplast)

3. Glutathione-disulfide reductase (NADP), chloroplast, EC 1.8.1.7
   Oxidized glutathione + H+ + NADPH → 2 Reduced glutathione + NADP+  (chloroplast)

4. Glutathione-disulfide reductase, chloroplast, EC 1.8.1.7
   Oxidized glutathione + H+ + NADH → 2 Reduced glutathione + NAD+  (chloroplast)

5. Glutamate synthase (ferrodoxin dependent), EC 1.4.7.1
   2-Oxoglutarate + 2 Reduced ferredoxin + L-Glutamine → 2 Oxidized ferredoxin + 2 L-Glutamate + 2 H+  (chloroplast)

6. Glutamate dehydrogenase, mitochondria, EC 1.4.1.2, 1.4.1.3, 1.4.1.4
   L-Glutamate + H2O + NAD+ → 2-Oxoglutarate + H+ + NADH + Ammonium  (mitochondrion)

7. 4-Aminobutyraldehyde:NAD+ oxidoreductase, EC 1.2.1, 1.2.1.3
   4-Aminobutanal + H2O + NADP+ → 4-Aminobutanoate + 2 H+ + NADPH  (mitochondrion)

8. UDP N acetylglucosamine diphosphorylase, EC 2.7.7.23
   N-Acetyl-D-glucosamine 1-phosphate + H+ + UTP C9H11N2O15P3 → Diphosphate + UDP-N-acetyl-D-glucosamine  (cytosol)

9. UDP N acetylglucosamine diphosphorylase, EC 2.7.7.23
   Diphosphate + UDP-N-acetyl-D-glucosamine → N-Acetyl-D-glucosamine 1-phosphate + H+ + UTP C9H11N2O15P3  (cytosol)